Sphingolipid metabolism in Lactobacillus reuteri DSM 20016
Subsystem of AGORA2 Lactobacillus reuteri DSM 20016, a genome-scale metabolic model of Lactobacillus reuteri DSM 20016, version 2.01. It holds 4 reactions and 5 genes.
Reactions are grouped by the subsystem they have in other AGORA2 strains.

reaction | equation | compartment | EC | gene rule | PMID
beta-D-Galactosyl-1,4-beta-D-glucosylceramide galactohydrolase | beta-D-Galactosyl-1,4-beta-D-glucosylceramide + H2O ⇌ D-Galactose + D-glucosyl-N-acylsphingosine | cytoplasm | - | WP_003667315.1 or WP_003666991.1 or WP_003667314.1 or FC53_RS07590 | -
beta-D-Galactosyl-1,4-beta-D-glucosylceramide galactohydrolase | beta-D-Galactosyl-1,4-beta-D-glucosylceramide + H2O ⇌ beta D-Galactose + D-glucosyl-N-acylsphingosine | cytoplasm | - | FC53_RS07590 or WP_003666991.1 or WP_003667314.1 or WP_003667315.1 | -
S-Adenosyl-L-Methionine:Methylethanolamine Phosphate N-Methyltransferase | N-methylethanolaminium phosphate(1-) + S-Adenosyl-L-methionine ⇌ Phosphodimethylethanolamine + S-Adenosyl-L-homocysteine + 2 H+ | cytoplasm | 2.1.1.103 | WP_003669140.1 | -
S-Adenosyl-L-Methionine:Phosphodimethylethanolamine N-Methyltransferase | Phosphodimethylethanolamine + S-Adenosyl-L-methionine ⇌ S-Adenosyl-L-homocysteine + choline phosphate(1-) | cytoplasm | 2.1.1.103 | WP_003669140.1 | -